Path2Models BMID000000140957: Tetracycline biosynthesis
Organism: Saccharopolyspora erythraea (strain NRRL 23338)
2 reactions and 8 genes.
The model assigns no subsystems; reactions are grouped by the KEGG pathway of their KEGG reaction, so a group may be only a fragment of its pathway. Arrows are two-way because the pipeline did not curate directions.

1. 4-keto-anhydrotetracycline:FADH2 oxidoreductase (7-halogenating), EC 1.14.14.-
   2 H2O + FAD + 4-Dedimethylamine-4-oxo-anhydro-7-Cl-tetracycline ⇌ H(+) + FADH2 + dioxygen + Cl(-) + 4-Dedimethylamino-4-oxo-anhydrotetracycline  (intracellular)
   Genes: SACE_RS23890 [SACE_4927]

2. Acetyl-CoA:carbon-dioxide ligase (ADP-forming), EC 6.4.1.2
   H(+) + malonyl-CoA(5-) + ADP + phosphate ⇌ acetyl-CoA(4-) + ATP + bicarbonate  (intracellular)
   Genes: SACE_RS00125 [SACE_0026] or SACE_RS00130 [SACE_0027] or accC [SACE_0028] or SACE_RS18695 [SACE_3856] or SACE_RS16490 [SACE_3400] or SACE_RS31315 [SACE_6509] or SACE_RS33955 [SACE_7038]